One subsystem of G2R10 (sirno/niche_expansion_data), a genome-scale metabolic model of an organism or community that the file does not name: 14 reactions and 15 genes.
The model file names no subsystems; reactions are grouped by the subsystem or pathway that their identifiers have in BiGG, VMH, KEGG or MetaCyc, so a group may be only a fragment of its pathway.

- D-Glucose 6-phosphate + NADP+ ⇌ 6-phospho-D-glucono-1,5-lactone + H+ + NADPH in the cytosol. Glucose 6-phosphate dehydrogenase (EC 1.1.1.49), encoded by SEED_fig_6666666_304743_peg_2514.
- 6-phospho-D-glucono-1,5-lactone + H2O → 6-Phospho-D-gluconate + H+ in the cytosol. 6-phosphogluconolactonase (EC 3.1.1.31), encoded by SEED_fig_6666666_304743_peg_2243 or SEED_fig_6666666_304743_peg_2515.
- 6-Phospho-D-gluconate → 2-Dehydro-3-deoxy-D-gluconate 6-phosphate + H2O in the cytosol. 6-phosphogluconate dehydratase (EC 4.2.1.12), encoded by SEED_fig_6666666_304743_peg_487.
- 2-Dehydro-3-deoxy-D-gluconate 6-phosphate → Glyceraldehyde 3-phosphate + Pyruvate in the cytosol. 2-dehydro-3-deoxy-phosphogluconate aldolase (EC 4.1.2.55), encoded by SEED_fig_6666666_304743_peg_1756 or SEED_fig_6666666_304743_peg_1796 or SEED_fig_6666666_304743_peg_2436.
- Glyceraldehyde 3-phosphate + Sedoheptulose 7-phosphate ⇌ D-Erythrose 4-phosphate + D-Fructose 6-phosphate in the cytosol. Transaldolase (EC 2.2.1.2), encoded by SEED_fig_6666666_304743_peg_3340.
- Sedoheptulose 1,7-bisphosphate ⇌ Dihydroxyacetone phosphate + D-Erythrose 4-phosphate in the cytosol. Sedoheptulose 1,7-bisphosphate D-glyceraldehyde-3-phosphate-lyase (EC 4.1.2.13), encoded by SEED_fig_6666666_304743_peg_3311.
- D-Erythrose 4-phosphate + D-Xylulose 5-phosphate ⇌ D-Fructose 6-phosphate + Glyceraldehyde 3-phosphate in the cytosol. Transketolase (EC 2.2.1.1), encoded by SEED_fig_6666666_304743_peg_2787.
- Alpha-D-Ribose 5-phosphate + D-Xylulose 5-phosphate ⇌ Glyceraldehyde 3-phosphate + Sedoheptulose 7-phosphate in the cytosol. Transketolase (EC 2.2.1.1), encoded by SEED_fig_6666666_304743_peg_2787.
- ATP + Sedoheptulose 7-phosphate → ADP + H+ + Sedoheptulose 1,7-bisphosphate in the cytosol. Phosphofructokinase (s7p) (EC 2.7.1.11), encoded by SEED_fig_6666666_304743_peg_4294.
- 6-Phospho-D-gluconate + NADP+ → CO2 + NADPH + D-Ribulose 5-phosphate in the cytosol. Phosphogluconate dehydrogenase (EC 1.1.1.44), encoded by SEED_fig_6666666_304743_peg_2516 or SEED_fig_6666666_304743_peg_4532.
- D-Ribulose 5-phosphate ⇌ D-Xylulose 5-phosphate in the cytosol. Ribulose 5-phosphate 3-epimerase (EC 5.1.3.1), encoded by SEED_fig_6666666_304743_peg_4338.
- Alpha-D-Ribose 5-phosphate ⇌ D-Ribulose 5-phosphate in the cytosol. Ribose-5-phosphate isomerase (EC 5.3.1.6), encoded by SEED_fig_6666666_304743_peg_3305.
- D-Glucose 6-phosphate ⇌ Beta D glucose 6 phosphate in the cytosol. Glucose 6 phosphate isomerase (EC 5.3.1.9), no gene assigned.
- NADP+ + Beta D glucose 6 phosphate → 6-phospho-D-glucono-1,5-lactone + H+ + NADPH in the cytosol. Beta-D-Glucose-6-phosphate NADP+ 1-oxoreductase (EC 1.1.1.49), encoded by SEED_fig_6666666_304743_peg_2514.

Subsystem: Pentose phosphate pathway